One subsystem of blankName (saracardoso/Metabolic_Models), a genome-scale metabolic model of Homo sapiens: 19 reactions and 16 genes.

1. MAR03275, EC 1.3.8.7, 1.3.8.8, 1.3.8.9, 1.3.99.-
   FAD + linoleoyl-CoA → FADH2 + trans,cis,cis-2,9,12-octadecatrienoyl-CoA  (mitochondria)
   Genes: ACADVL or ACADL or ACADM or ACAD9
   Evidence: PMID 8973539, 10407780, 11356167

2. MAR03277, EC 4.2.1.17
   H2O + trans,cis,cis-2,9,12-octadecatrienoyl-CoA → (3S)-3-hydroxylinoleoyl-CoA  (mitochondria)
   Genes: HADHA and EHHADH and ECHS1
   Evidence: PMID 9920399, 10407780, 7923814, 9568246

3. MAR03278, EC 1.1.1.35, 1.1.1.211
   (3S)-3-hydroxylinoleoyl-CoA + NAD+ → 3-oxolinoleoyl-CoA + H+ + NADH  (mitochondria)
   Genes: HSD17B10 and HADHA and HADH
   Evidence: PMID 7846063

4. MAR03279, EC 2.3.1.16, 1.1.1.211
   3-oxolinoleoyl-CoA + CoA → acetyl-CoA + cis,cis-palmito-7,10-dienoyl-CoA  (mitochondria)
   Genes: HADHA and HADHB and ACAA2
   Evidence: PMID 10407780, 9920399, 7923814, 9568246

5. MAR03280, EC 1.3.8.7, 1.3.8.8, 1.3.8.9, 1.3.99.-
   cis,cis-palmito-7,10-dienoyl-CoA + FAD → FADH2 + trans,cis,cis-2,7,10-hexadecatrienoyl-CoA  (mitochondria)
   Genes: ACADVL or ACADL or ACADM or ACAD9
   Evidence: PMID 8973539, 10407780, 11356167

6. MAR03281, EC 4.2.1.17
   H2O + trans,cis,cis-2,7,10-hexadecatrienoyl-CoA → (3S)-3-hydroxy-cis,cis-palmito-7,10-dienoyl-CoA  (mitochondria)
   Genes: HADHA and EHHADH and ECHS1
   Evidence: PMID 9920399, 9568246, 7923814, 10407780, 7775433, 10407780

7. MAR03282, EC 1.1.1.35, 1.1.1.211
   (3S)-3-hydroxy-cis,cis-palmito-7,10-dienoyl-CoA + NAD+ → 3-oxo-cis,cis-7,10-hexadecadienoyl-CoA + H+ + NADH  (mitochondria)
   Genes: HSD17B10 and HADHA and HADH
   Evidence: PMID 10407780, 7775433

8. MAR03283, EC 2.3.1.16, 1.1.1.211
   3-oxo-cis,cis-7,10-hexadecadienoyl-CoA + CoA → acetyl-CoA + cis,cis-myristo-5,8-dienoyl-CoA  (mitochondria)
   Genes: HADHA and HADHB and ACAA2
   Evidence: PMID 10407780, 9568246, 7923814, 9920399, 7775433, 10407780

9. MAR03284, EC 1.3.8.7, 1.3.8.8, 1.3.8.9, 1.3.99.-
   cis,cis-myristo-5,8-dienoyl-CoA + FAD → FADH2 + trans-2-cis,cis-5,8-tetradecatrienoyl-CoA  (mitochondria)
   Genes: ACADVL or ACADL or ACADM or ACAD9
   Evidence: PMID 8973539, 10407780, 11356167 Closed in the default model.

10. MAR03285, EC 4.2.1.17
   H2O + trans-2-cis,cis-5,8-tetradecatrienoyl-CoA → 3(S)-hydroxy-(5Z,8Z)-tetradecadienoyl-CoA  (mitochondria)
   Genes: HADHA and EHHADH and ECHS1

11. MAR03286, EC 1.1.1.35, 1.1.1.211
   3(S)-hydroxy-(5Z,8Z)-tetradecadienoyl-CoA + NAD+ → 3-oxo-cis,cis-5,8-tetradecadienoyl-CoA + H+ + NADH  (mitochondria)
   Genes: HSD17B10 and HADHA and HADH

12. MAR03287, EC 2.3.1.16, 1.1.1.211
   3-oxo-cis,cis-5,8-tetradecadienoyl-CoA + CoA → acetyl-CoA + cis,cis-3,6-dodecadienoyl-CoA  (mitochondria)
   Genes: HADHA and HADHB and ACAA2

13. MAR03288, EC 5.3.3.8, 5.3.3.-
   cis,cis-3,6-dodecadienoyl-CoA → trans,cis-lauro-2,6-dienoyl-CoA  (mitochondria)
   Genes: ECH1 or ECI1 or ECI2 or EHHADH
   Evidence: PMID 10407780

14. MAR03290, EC 4.2.1.17
   H2O + trans,cis-lauro-2,6-dienoyl-CoA → (3S)-3-hydroxydodec-cis-6-enoyl-CoA  (mitochondria)
   Genes: HADHA and EHHADH and ECHS1
   Evidence: PMID 9920399, 10407780, 7923814, 9568246

15. MAR03292, EC 1.1.1.35, 1.1.1.211
   (3S)-3-hydroxydodec-cis-6-enoyl-CoA + NAD+ → 3-oxolaur-6-cis-enoyl-CoA + H+ + NADH  (mitochondria)
   Genes: HSD17B10 and HADHA and HADH

16. MAR03293, EC 2.3.1.16, 1.1.1.211
   3-oxolaur-6-cis-enoyl-CoA + CoA → 4-cis-decenoyl-CoA + acetyl-CoA  (mitochondria)
   Genes: HADHA and HADHB and ACAA2
   Evidence: PMID 7923814, 9920399, 10407780, 9568246

17. MAR03294, EC 1.3.8.7, 1.3.8.8, 1.3.8.9, 1.3.99.-
   4-cis-decenoyl-CoA + FAD → 2-trans-4-cis-decadienoyl-CoA + FADH2  (mitochondria)
   Genes: ACADVL or ACADL or ACADM or ACAD9
   Evidence: PMID 8973539, 10407780, 11356167 Closed in the default model.

18. MAR03296, EC 1.3.1.34
   2-trans-4-cis-decadienoyl-CoA + H+ + NADH → NAD+ + trans-3-decenoyl-CoA  (mitochondria)
   Genes: DECR1 or DECR2
   Evidence: PMID 7775433, 11356164

19. MAR03298, EC 5.3.3.8
   (2E)-decenoyl-CoA ⇌ trans-3-decenoyl-CoA  (mitochondria)
   Genes: ECI1 or ECI2
   Evidence: PMID 11356164, 7775433

Genes: ACADVL, ACADL, ACADM, ACAD9, HADHA, EHHADH, ECHS1, HSD17B10, HADH, HADHB, ACAA2, ECH1, ECI1, ECI2, DECR1, DECR2

Subsystem: Beta oxidation of di-unsaturated fatty acids (n-6) (mitochondrial)